One subsystem of SRR9206474.asm1 (Gibbons-Lab/2021_microbiome_course_data), a genome-scale metabolic model of an organism or community that the file does not name: 7 reactions and 1 gene.
The model file names no subsystems; reactions are grouped by the subsystem or pathway that their identifiers have in BiGG, VMH, KEGG or MetaCyc, so a group may be only a fragment of its pathway.

1. Hydrolysis of galactomannan
   Galactomannan(n=4 repeat units mannose, alpha-1,4 man) + 3 H2O => D-Galactose + 3 D-Mannose  (cytosol)
   Genes: k141_606_72

2. Hydrolysis of galactomannan
   Galactomannan(n=6 repeat units mannose, alpha-1,4 man) + 5 H2O => 2 D-Galactose + 4 D-Mannose  (cytosol)
   Genes: k141_606_72

3. Hydrolysis of glucomannan
   Glucomannan (n=4 repeat units, glc beta-1,4 man) + 3 H2O => D-Glucose + 3 D-Mannose  (cytosol)
   Genes: k141_606_72

4. Hydrolysis of glucomannan
   Glucomannan (n=6 repeat units, glc beta-1,4 man) + 5 H2O => 2 D-Glucose + 4 D-Mannose  (cytosol)
   Genes: k141_606_72

5. Mannase
   H2O + Mannotetraose => D-Mannose + Mannotriose (beta-1,4)  (cytosol)
   Genes: k141_606_72

6. Mannase
   H2O + Mannotriose (beta-1,4) => D-Mannose + Mannobiose (beta-1,4)  (cytosol)
   Genes: k141_606_72

7. Mannase
   H2O + Mannobiose (beta-1,4) => 2 D-Mannose  (cytosol)
   Genes: k141_606_72

Subsystem: Mannan Metabolism